Thaum_fixed (rlr2931/effective-tribble): Alanine, aspartate and glutamate metabolism
Organism: an organism or community that the file does not name
13 reactions and 15 genes.
The model file names no subsystems; reactions are grouped by the subsystem or pathway that their identifiers have in BiGG, VMH, KEGG or MetaCyc, so a group may be only a fragment of its pathway.

1. L-aspartate:ammonia ligase (AMP-forming), EC 6.3.1.1, 6.3.5.4
   ATP + NH3 + L-Aspartate → AMP + PPi + L-Asparagine  (cytoplasm)
   Genes: Nmar_0935 or Nmar_1466

2. L-aspartate ammonia-lyase (fumarate-forming), EC 3.5.1.38, 4.3.1.1
   L-Aspartate → NH3 + Fumarate  (cytoplasm)
   Genes: Nmar_1260

3. succinate-semialdehyde:NAD + oxidoreductase, EC 1.2.1.16, 1.2.1.24
   NAD + H2O + 4-Oxobutanoate → H+ + NADH + Succinate  (cytoplasm)
   Genes: Nmar_1608

4. succinate-semialdehyde:NADP + oxidoreductase, EC 1.2.1.16, 1.2.1.79
   H2O + NADP + 4-Oxobutanoate → H+ + NADPH + Succinate  (cytoplasm)
   Genes: Nmar_1608

5. L-Citrulline:L-aspartate ligase (AMP-forming), EC 6.3.4.5
   ATP + L-Aspartate + Citrulline → AMP + PPi + L-Argininosuccinate  (cytoplasm)
   Genes: Nmar_1286

6. 2-(Nomega-L-arginino)succinate arginine-lyase (fumarate-forming), EC 4.3.2.1
   L-Argininosuccinate → Fumarate + L-Arginine  (cytoplasm)
   Genes: Nmar_0263

7. L-glutamate:NAD + oxidoreductase (deaminating), EC 1.4.1.2, 1.4.1.3
   NAD + H2O + L-Glutamate ⇌ H+ + NH3 + NADH + 2-Oxoglutarate  (cytoplasm)
   Genes: Nmar_1312

8. L-Aspartate:2-oxoglutarate aminotransferase, EC 2.6.1.1
   L-Aspartate + 2-Oxoglutarate ⇌ Oxaloacetate + L-Glutamate  (cytoplasm)
   Genes: Nmar_0177 or Nmar_0865 or Nmar_0546

9. L-Glutamate:ammonia ligase (ADP-forming), EC 6.3.1.2
   ATP + NH3 + L-Glutamate → Phosphate + ADP + L-Glutamine  (cytoplasm)
   Genes: Nmar_1771 or Nmar_1790

10. L-glutamine amidohydrolase, EC 3.5.1.2, 3.5.1.38, 6.3.5.4, 6.3.5.5
   H2O + L-Glutamine → NH3 + L-Glutamate  (cytoplasm)
   Genes: Nmar_0935 and Nmar_1466 and Nmar_1085 and Nmar_1086

11. L-Alanine:2-oxoglutarate aminotransferase, EC 2.6.1.2
   2-Oxoglutarate + L-Alanine ⇌ Pyruvate + L-Glutamate  (cytoplasm)
   Genes: Nmar_0177

12. L-aspartate:L-glutamine amido-ligase (AMP-forming), EC 6.3.5.4
   H2O + ATP + L-Aspartate + L-Glutamine → AMP + PPi + L-Asparagine + L-Glutamate  (cytoplasm)
   Genes: Nmar_0935 or Nmar_1466

13. L-glutamine:D-fructose-6-phosphate isomerase (deaminating), EC 2.6.1.16
   L-Glutamine + D-fructose-6-phosphate → L-Glutamate + D-Glucosamine phosphate  (cytoplasm)
   Genes: Nmar_0323

Genes: Nmar_1312, Nmar_1771, Nmar_1790, Nmar_0935, Nmar_1466, Nmar_1085, Nmar_1086, Nmar_0177, Nmar_0865, Nmar_0546, Nmar_1260, Nmar_1608, Nmar_0323, Nmar_0263, Nmar_1286